AGORA2 Corynebacterium kroppenstedtii DSM 44385: Urea cycle
Organism: Corynebacterium kroppenstedtii DSM 44385
6 reactions and 5 genes.

reaction | equation | compartment | EC | gene rule | PMID
ACGS: N-acetylglutamate synthase | Acetyl-CoA + L-glutamate -> N-acetyl-L-glutamate(2-) + CoA + H+ | cytosol | 2.3.1.1 | 645127.4.863_19.peg | -
ACODAr: Acetylornithine deacetylase, reversible | N(2)-acetyl-L-ornithine + H2O <-> Acetate + Ornithine | cytosol | 3.5.1.14, 3.5.1.16 | 645127.4.865_8.peg | -
OCBT: ornithine carbamoyltransferase | Carbamoyl phosphate + Ornithine <-> L-citrulline + H+ + phosphate | cytosol | 2.1.3.3 | 645127.4.866_21.peg | -
ORNDC: Ornithine Decarboxylase | H+ + Ornithine -> CO2 + Putrescine | cytosol | 4.1.1.17 | g.2752.peg.404 | -
AGPR: N-acetyl-g-glutamyl-phosphate reductase | 2-acetamido-5-oxopentanoate + NADP+ + phosphate <-> N-acetyl-L-gamma-glutamyl phosphate(3-) + H+ + NADPH | cytosol | 1.2.1.38 | 645127.4.864_5.peg | -
G5SADs: L-Glutamate 5-Semialdehyde Dehydratase (Spontaneous) | L-Glutamate 5-semialdehyde -> 1-Pyrroline-5-carboxylate + H2O + H+ | cytosol | - | - | -

Genes: 645127.4.863_19.peg, 645127.4.865_8.peg, 645127.4.864_5.peg, 645127.4.866_21.peg, g.2752.peg.404